SRR9274966.asm1 (Gibbons-Lab/2021_microbiome_course_data): Histidine metabolism
Organism: an organism or community that the file does not name
16 reactions and 13 genes.
The model file names no subsystems; reactions are grouped by the subsystem or pathway that their identifiers have in BiGG, VMH, KEGG or MetaCyc, so a group may be only a fragment of its pathway.

1. Phosphoribosylpyrophosphate synthetase, EC 2.7.6.1
   ATP + Alpha-D-Ribose 5-phosphate <-> AMP + H+ + 5-Phospho-alpha-D-ribose 1-diphosphate  (cytosol)
   Genes: k141_57_9 or k141_64_81

2. ATP phosphoribosyltransferase, EC 2.4.2.17
   ATP + 5-Phospho-alpha-D-ribose 1-diphosphate -> Diphosphate + 1-(5-Phosphoribosyl)-ATP  (cytosol)
   Genes: k141_54_117

3. Phosphoribosyl-ATP pyrophosphatase, EC 3.6.1.31
   H2O + 1-(5-Phosphoribosyl)-ATP -> H+ + Diphosphate + 1-(5-Phosphoribosyl)-AMP  (cytosol)
   Genes: k141_40_157 or k141_54_118 or k141_54_52

4. Phosphoribosyl-AMP cyclohydrolase, EC 3.5.4.19
   H2O + 1-(5-Phosphoribosyl)-AMP -> 1-(5-Phosphoribosyl)-5-[(5-phosphoribosylamino)methylideneamino]imidazole-4-carboxamide  (cytosol)
   Genes: k141_40_157 or k141_54_52

5. 1-(5-phosphoribosyl)-5-[(5-phosphoribosylamino)methylideneamino)imidazole-4-carboxamide isomerase, EC 5.3.1.16
   1-(5-Phosphoribosyl)-5-[(5-phosphoribosylamino)methylideneamino]imidazole-4-carboxamide <-> 5-[(5-phospho-1-deoxyribulos-1-ylamino)methylideneamino]-1-(5-phosphoribosyl)imidazole-4-carboxamide  (cytosol)
   Genes: k141_40_152 or k141_54_51

6. Imidazole-glycerol-3-phosphate synthase, EC 2.4.2.-, 4.1.3.-
   L-Glutamine + 5-[(5-phospho-1-deoxyribulos-1-ylamino)methylideneamino]-1-(5-phosphoribosyl)imidazole-4-carboxamide -> 5-Amino-1-(5-Phospho-D-ribosyl)imidazole-4-carboxamide + D-erythro-1-(Imidazol-4-yl)glycerol 3-phosphate + L-Glutamate + H+  (cytosol)
   Genes: k141_54_51 or (k141_40_153 and k141_54_51)

7. Imidazoleglycerol-phosphate dehydratase, EC 4.2.1.19
   D-erythro-1-(Imidazol-4-yl)glycerol 3-phosphate -> H2O + 3-(Imidazol-4-yl)-2-oxopropyl phosphate  (cytosol)
   Genes: k141_40_155

8. Histidinol-phosphate transaminase, EC 2.6.1.9
   L-Glutamate + 3-(Imidazol-4-yl)-2-oxopropyl phosphate -> 2-Oxoglutarate + L-Histidinol phosphate  (cytosol)
   Genes: k141_28_165 or k141_40_153 or k141_40_156

9. Histidinol-phosphatase, EC 3.1.3.15
   H2O + L-Histidinol phosphate -> L-Histidinol + Phosphate  (cytosol)
   Genes: k141_40_155

10. Histidinol dehydrogenase, cytosol, EC 1.1.1.23
   H2O + L-Histidinol + 2 NAD+ -> 3 H+ + L-Histidine + 2 NADH  (cytosol)
   Genes: k141_40_157

11. Histidase r, EC 4.3.1.3
   L-Histidine -> Ammonium + Urocanate  (cytosol)
   Genes: k141_61_40

12. Urocanase, EC 4.2.1.49
   H2O + Urocanate -> 4-Imidazolone-5-propanoate  (cytosol)

13. Imidazolonepropionase, EC 3.5.2.7
   4-Imidazolone-5-propanoate + H2O -> N-Formimidoyl-L-glutamate  (cytosol)

14. Histidinol dehydrogenase, EC 1.1.1.23
   H2O + L-Histidinol + 2 NAD+ -> 3 H+ + L-Histidine + 2 NADH  (cytosol)
   Genes: k141_40_157

15. Histidinol dehydrogenase step (Histidinal forming)
   L-Histidinol + NAD+ <-> H+ + L-histidinal + NADH  (cytosol)
   Genes: k141_40_157

16. Histidinol dehydrogenase (histidine forming)
   H2O + L-histidinal + NAD+ -> 2 H+ + L-Histidine + NADH  (cytosol)
   Genes: k141_40_157

Genes: k141_54_117, k141_40_157, k141_61_40, k141_40_155, k141_28_165, k141_40_153, k141_40_156, k141_54_51, k141_54_52, k141_54_118, k141_40_152, k141_57_9, k141_64_81